Cardiolipin Biosynthesis CL(13:0/14:0/i-14:0/20:0) (SMP0666418)

Organism: Rattus norvegicus
Category: Metabolite Pathway / Metabolic
Propagated by homology from SMP0225730

Summary
Cardiolipin (CL) is an important component of the inner mitochondrial membrane where it constitutes about 20% of the total lipid composition. It is essential for the optimal function of numerous enzymes that are involved in mitochondrial energy metabolism (Wikipedia). Cardiolipin biosynthesis occurs mainly in the mitochondria, but there also exists an alternative synthesis route for CDP-diacylglycerol that takes place in the endoplasmic reticulum. This second route may supplement this pathway. All membrane-localized enzymes are coloured dark green in the image. First, dihydroxyacetone phosphate (or glycerone phosphate) from glycolysis is used by the cytosolic enzyme glycerol-3-phosphate dehydrogenase [NAD(+)] to synthesize sn-glycerol 3-phosphate. Second, the mitochondrial outer membrane enzyme glycerol-3-phosphate acyltransferase esterifies an acyl-group to the sn-1 position of sn-glycerol 3-phosphate to form 1-acyl-sn-glycerol 3-phosphate (lysophosphatidic acid or LPA). Third, the enzyme 1-acyl-sn-glycerol-3-phosphate acyltransferase converts LPA into phosphatidic acid (PA or 1,2-diacyl-sn-glycerol 3-phosphate) by esterifying an acyl-group to the sn-2 position of the glycerol backbone. PA is then transferred to the inner mitochondrial membrane to continue cardiolipin synthesis. Fourth, magnesium-dependent phosphatidate cytidylyltransferase catalyzes the conversion of PA into CDP-diacylglycerol. Fifth, CDP-diacylglycerol--glycerol-3-phosphate 3-phosphatidyltransferase synthesizes phosphatidylglycerophosphate (PGP). Sixth, phosphatidylglycerophosphatase and protein-tyrosine phosphatase dephosphorylates PGP to form phosphatidylglycerol (PG). Last, cardiolipin synthase catalyzes the synthesis of cardiolipin by transferring a phosphatidyl group from a second CDP-diacylglycerol to PG. It requires a divalent metal cation cofactor.

References
PMID 15057822, PMID 22673903, PMID 15489334, PMID 15632090